Cardiolipin Biosynthesis CL(22:5(7Z,10Z,13Z,16Z,19Z)/18:1(11Z)/22:5(7Z,10Z,13Z,16Z,19Z)/22:6(4Z,7Z,10Z,13Z,16Z,19Z)) (SMP0030085, PW030963)

Organism: Homo sapiens
Category: Metabolic

Summary
Cardiolipin (CL) is an important component of the inner mitochondrial membrane where it constitutes about 20% of the total lipid composition. It is essential for the optimal function of numerous enzymes that are involved in mitochondrial energy metabolism. (Wikipedia) Cardiolipin biosynthesis occurs mainly in the mitochondria, but there also exists an alternative synthesis route for CDP-diacylglycerol that takes place in the endoplasmic reticulum. This second route may supplement this pathway. All membrane-localized enzymes are coloured dark green in the image. First, dihydroxyacetone phosphate (or glycerone phosphate) from glycolysis is used by the cytosolic enzyme glycerol-3-phosphate dehydrogenase [NAD(+)] to synthesize sn-glycerol 3-phosphate. Second, the mitochondrial outer membrane enzyme glycerol-3-phosphate acyltransferase esterifies an acyl-group to the sn-1 position of sn-glycerol 3-phosphate to form 1-acyl-sn-glycerol 3-phosphate (lysophosphatidic acid or LPA). Third, the enzyme 1-acyl-sn-glycerol-3-phosphate acyltransferase converts LPA into phosphatidic acid (PA or 1,2-diacyl-sn-glycerol 3-phosphate) by esterifying an acyl-group to the sn-2 position of the glycerol backbone. PA is then transferred to the inner mitochondrial membrane to continue cardiolipin synthesis. Fourth, magnesium-dependent phosphatidate cytidylyltransferase catalyzes the conversion of PA into CDP-diacylglycerol. Fifth, CDP-diacylglycerol--glycerol-3-phosphate 3-phosphatidyltransferase synthesizes phosphatidylglycerophosphate (PGP). Sixth, phosphatidylglycerophosphatase and protein-tyrosine phosphatase dephosphorylates PGP to form phosphatidylglycerol (PG). Last, cardiolipin synthase catalyzes the synthesis of cardiolipin by transferring a phosphatidyl group from a second CDP-diacylglycerol to PG. It requires a divalent metal cation cofactor.

Proteins
Phosphatidate cytidylyltransferase 2 (CDS2, O95674); Cardiolipin synthase (CRLS1, Q9UJA2); CDP-diacylglycerol--glycerol-3-phosphate 3-phosphatidyltransferase, mitochondrial (PGS1, Q32NB8); Glycerol-3-phosphate acyltransferase 1, mitochondrial (GPAM, Q9HCL2); Glycerol-3-phosphate dehydrogenase [NAD(+)], cytoplasmic (GPD1, P21695); Phosphatidylglycerophosphatase and protein-tyrosine phosphatase 1 (PTPMT1, Q8WUK0); 1-acyl-sn-glycerol-3-phosphate acyltransferase epsilon (AGPAT5, Q9NUQ2)

Metabolites
CDP-DG(22:5(7Z,10Z,13Z,16Z,19Z)/18:1(11Z)); CDP-DG(22:5(7Z,10Z,13Z,16Z,19Z)/22:6(4Z,7Z,10Z,13Z,16Z,19Z)); CL(22:5(7Z,10Z,13Z,16Z,19Z)/18:1(11Z)/22:5(7Z,10Z,13Z,16Z,19Z)/22:6(4Z,7Z,10Z,13Z,16Z,19Z)); Clupanodonoyl-CoA; Coenzyme A; Cytidine monophosphate; Cytidine triphosphate; Dihydroxyacetone phosphate; Glycerol 3-phosphate; Hydrogen Ion; LPA(22:5(7Z,10Z,13Z,16Z,19Z)/0:0); NAD; NADH; PA(22:5(7Z,10Z,13Z,16Z,19Z)/18:1(11Z)); PG(22:5(7Z,10Z,13Z,16Z,19Z)/18:1(11Z)); PGP(22:5(7Z,10Z,13Z,16Z,19Z)/18:1(11Z)); Phosphate; Pyrophosphate; Water; cis-Vaccenoyl-CoA

Reactions and transport
1. NADH + Dihydroxyacetone phosphate + Hydrogen Ion => NAD + Glycerol 3-phosphate; enzyme: Glycerol-3-phosphate dehydrogenase [NAD(+)], cytoplasmic (GPD1)
2. Clupanodonoyl-CoA + Glycerol 3-phosphate => Coenzyme A + LPA(22:5(7Z,10Z,13Z,16Z,19Z)/0:0); enzyme: Glycerol-3-phosphate acyltransferase 1, mitochondrial (GPAM)
3. LPA(22:5(7Z,10Z,13Z,16Z,19Z)/0:0) + cis-Vaccenoyl-CoA => Coenzyme A + PA(22:5(7Z,10Z,13Z,16Z,19Z)/18:1(11Z)); enzyme: 1-acyl-sn-glycerol-3-phosphate acyltransferase epsilon (AGPAT5)
4. Cytidine triphosphate + PA(22:5(7Z,10Z,13Z,16Z,19Z)/18:1(11Z)) => CDP-DG(22:5(7Z,10Z,13Z,16Z,19Z)/18:1(11Z)) + Pyrophosphate; enzyme: Phosphatidate cytidylyltransferase 2 (CDS2); EC 2.7.7.41
5. CDP-DG(22:5(7Z,10Z,13Z,16Z,19Z)/18:1(11Z)) + Glycerol 3-phosphate => Cytidine monophosphate + PGP(22:5(7Z,10Z,13Z,16Z,19Z)/18:1(11Z)); enzyme: CDP-diacylglycerol--glycerol-3-phosphate 3-phosphatidyltransferase, mitochondrial (PGS1); EC 2.7.8.5
6. PGP(22:5(7Z,10Z,13Z,16Z,19Z)/18:1(11Z)) + Water => PG(22:5(7Z,10Z,13Z,16Z,19Z)/18:1(11Z)) + Phosphate; enzyme: Phosphatidylglycerophosphatase and protein-tyrosine phosphatase 1 (PTPMT1)
7. PG(22:5(7Z,10Z,13Z,16Z,19Z)/18:1(11Z)) + CDP-DG(22:5(7Z,10Z,13Z,16Z,19Z)/22:6(4Z,7Z,10Z,13Z,16Z,19Z)) => Cytidine monophosphate + CL(22:5(7Z,10Z,13Z,16Z,19Z)/18:1(11Z)/22:5(7Z,10Z,13Z,16Z,19Z)/22:6(4Z,7Z,10Z,13Z,16Z,19Z)); enzyme: Cardiolipin synthase (CRLS1)

Linked pathways
Glycolysis via Dihydroxyacetone phosphate

References
PMID 16678169, PMID 21173190, PMID 22409430, PMID 18238778, PMID 16460752, PMID 24549054, PMID 7772607, PMID 14702039, PMID 17974005